Transport, extracellular in Streptococcus pneumoniae 2081074
Subsystem of AGORA2 Streptococcus pneumoniae 2081074, a genome-scale metabolic model of Streptococcus pneumoniae 2081074, version 2.01. It holds 143 reactions and 116 genes.

1. 4-aminobenzoic acid transport via proton symport
   4-Aminobenzoate [extracellular space] + H+ [extracellular space] -> 4-Aminobenzoate [cytosol] + H+ [cytosol]

2. Acetaldehyde Reversible Transport
   Acetaldehyde [extracellular space] <-> Acetaldehyde [cytosol]

3. N-acetylglucosamine transport via proton symport irreversible
   N-acetyl-D-glucosamine [extracellular space] + H+ [extracellular space] -> N-acetyl-D-glucosamine [cytosol] + H+ [cytosol]

4. N-Acetyl-D-glucosamine transport via PEP:Pyr PTS, EC 2.7.1.69
   N-acetyl-D-glucosamine [extracellular space] + Phosphoenolpyruvate [cytosol] -> N-acetyl-D-glucosamine 6-phosphate(2-) [cytosol] + Pyruvate [cytosol]
   Genes: AMCSP09_RS12005 and AMCSP09_RS12005 and AMCSP09_RS09710 and unknown gene

5. N-acetylneuraminic acid uptake via ABC transporter
   N-acetylneuraminate [extracellular space] + ATP [cytosol] + H2O [cytosol] -> N-acetylneuraminate [cytosol] + ADP [cytosol] + H+ [cytosol] + phosphate [cytosol]

6. acetate transporter
   Acetate [extracellular space] <-> Acetate [cytosol]

7. adenine transport in via proton symport
   Adenine [extracellular space] + H+ [extracellular space] -> Adenine [cytosol] + H+ [cytosol]

8. L-alanyl-L-aspartate transport via ABC system
   L-alanyl-L-aspartate [extracellular space] + ATP [cytosol] + H2O [cytosol] -> ADP [cytosol] + L-alanyl-L-aspartate [cytosol] + H+ [cytosol] + phosphate [cytosol]
   Genes: AMCSP09_RS13025 or AMCSP09_RS13035 or AMCSP09_RS13030 or (AMCSP09_RS13045 or AMCSP09_RS05735 or AMCSP09_RS11235 or AMCSP09_RS05365)

9. L-alanyl-L-glutamine transport via ABC system
   L-alanyl-L-glutamine [extracellular space] + ATP [cytosol] + H2O [cytosol] -> ADP [cytosol] + L-alanyl-L-glutamine [cytosol] + H+ [cytosol] + phosphate [cytosol]
   Genes: AMCSP09_RS13025 or AMCSP09_RS13035 or AMCSP09_RS13030 or (AMCSP09_RS05365 or AMCSP09_RS11235 or AMCSP09_RS05735 or AMCSP09_RS13045)

10. L-alanyl-L-glutamate transport via ABC system
   L-alanyl-L-glutamate [extracellular space] + ATP [cytosol] + H2O [cytosol] -> ADP [cytosol] + L-alanyl-L-glutamate [cytosol] + H+ [cytosol] + phosphate [cytosol]
   Genes: AMCSP09_RS13025 or AMCSP09_RS13035 or AMCSP09_RS13030 or (AMCSP09_RS11235 or AMCSP09_RS05365 or AMCSP09_RS05735 or AMCSP09_RS13045)

11. L-alanylglycine transport via ABC system
   L-alanylglycine [extracellular space] + ATP [cytosol] + H2O [cytosol] -> ADP [cytosol] + L-alanylglycine [cytosol] + H+ [cytosol] + phosphate [cytosol]
   Genes: AMCSP09_RS13025 or AMCSP09_RS13035 or AMCSP09_RS13030 or (AMCSP09_RS05735 or AMCSP09_RS13045 or AMCSP09_RS05365 or AMCSP09_RS11235)

12. L-alanyl-L-histidine transport via ABC system
   L-alanyl-L-histidine [extracellular space] + ATP [cytosol] + H2O [cytosol] -> ADP [cytosol] + L-alanyl-L-histidine [cytosol] + H+ [cytosol] + phosphate [cytosol]
   Genes: AMCSP09_RS13025 or AMCSP09_RS13035 or AMCSP09_RS13030 or (AMCSP09_RS11235 or AMCSP09_RS05365 or AMCSP09_RS05735 or AMCSP09_RS13045)

13. L-alanyl-L-leucine transport via ABC system
   L-alanyl-L-leucine [extracellular space] + ATP [cytosol] + H2O [cytosol] -> ADP [cytosol] + L-alanyl-L-leucine [cytosol] + H+ [cytosol] + phosphate [cytosol]
   Genes: AMCSP09_RS13025 or AMCSP09_RS13035 or AMCSP09_RS13030 or (AMCSP09_RS13045 or AMCSP09_RS05735 or AMCSP09_RS11235 or AMCSP09_RS05365)

14. L-alanyl-L-threonine transport via ABC system
   L-alanyl-L-threonine [extracellular space] + ATP [cytosol] + H2O [cytosol] -> ADP [cytosol] + L-alanyl-L-threonine [cytosol] + H+ [cytosol] + phosphate [cytosol]
   Genes: AMCSP09_RS13025 or AMCSP09_RS13035 or AMCSP09_RS13030 or (AMCSP09_RS05365 or AMCSP09_RS11235 or AMCSP09_RS05735 or AMCSP09_RS13045)

15. L-Alanine Reversible Transport via Proton Symport
   L-alanine [extracellular space] + H+ [extracellular space] <-> L-alanine [cytosol] + H+ [cytosol]

16. S-adenosyl-L-methionine transport in via proton symport
   S-Adenosyl-L-methionine [extracellular space] + H+ [extracellular space] -> S-Adenosyl-L-methionine [cytosol] + H+ [cytosol]

17. arbutin transport via PEP:Pyr PTS
   Arbutin [extracellular space] + Phosphoenolpyruvate [cytosol] -> Arbutin 6-phosphate [cytosol] + Pyruvate [cytosol]
   Genes: AMCSP09_RS07250 and AMCSP09_RS09710 and unknown gene and AMCSP09_RS07250 and AMCSP09_RS07250

18. L-arabinose transport via ABC system, EC 3.6.3.17
   L-arabinose [extracellular space] + ATP [cytosol] + H2O [cytosol] -> ADP [cytosol] + L-arabinose [cytosol] + H+ [cytosol] + phosphate [cytosol]
   Genes: ((AMCSP09_RS04085 or AMCSP09_RS10370 or AMCSP09_RS13070) and (AMCSP09_RS12590 or AMCSP09_RS13065 or AMCSP09_RS10365) and AMCSP09_RS13075) or AMCSP09_RS11500

19. L-arginine transport via ABC system, EC 3.6.3.21
   L-arginine [extracellular space] + ATP [cytosol] + H2O [cytosol] -> ADP [cytosol] + L-arginine [cytosol] + H+ [cytosol] + phosphate [cytosol]
   Genes: 914137.3.517_30.peg or 914137.3.646_30.peg

20. Y+Lat2 Utilized Transport
   L-arginine [extracellular space] + Ornithine [cytosol] <-> L-arginine [cytosol] + Ornithine [extracellular space]
   Genes: 914137.3.2140.peg

21. L arginine transport in via proton symport
   L-arginine [extracellular space] + H+ [extracellular space] -> L-arginine [cytosol] + H+ [cytosol]

22. L-asparagine reversible transport via proton symport
   L-asparagine [extracellular space] + H+ [extracellular space] <-> L-asparagine [cytosol] + H+ [cytosol]

23. L-aspartate reversible transport via proton symport
   L-aspartate [extracellular space] + H+ [extracellular space] <-> L-aspartate [cytosol] + H+ [cytosol]

24. Biotin transport via ABC system
   ATP [cytosol] + Biotin [extracellular space] + H2O [cytosol] -> ADP [cytosol] + Biotin [cytosol] + H+ [cytosol] + phosphate [cytosol]
   Genes: 914137.3.988_16.peg

25. Calcium transport via proton antiport, irreversible
   calcium(2+) [extracellular space] + H+ [cytosol] -> calcium(2+) [cytosol] + H+ [extracellular space]

26. cadmium transport out via ABC system, EC 3.6.3.3, 3.6.3.46
   ATP [cytosol] + Cadmium [cytosol] + H2O [cytosol] -> ADP [cytosol] + Cadmium [extracellular space] + H+ [cytosol] + phosphate [cytosol]
   Genes: AMCSP09_RS13315 or AMCSP09_RS07925

27. cadmium transport out via antiport, reversible
   Cadmium [cytosol] + H+ [extracellular space] + potassium [extracellular space] <-> Cadmium [extracellular space] + H+ [cytosol] + potassium [cytosol]
   Genes: AMCSP09_RS12875

28. potassium transport via uniport reversible (facilitated diffusion)
   potassium [extracellular space] <-> potassium [cytosol]

29. potassium proton antiporter irreversible
   H+ [extracellular space] + potassium [cytosol] -> H+ [cytosol] + potassium [extracellular space]
   Genes: AMCSP09_RS04030 or (AMCSP09_RS06790 or AMCSP09_RS04035)

30. Zinc transport out via antiport
   H+ [extracellular space] + potassium [extracellular space] + Zinc [cytosol] <-> H+ [cytosol] + potassium [cytosol] + Zinc [extracellular space]
   Genes: AMCSP09_RS12875

31. zinc transport via ABC system, EC 3.6.3.5
   ATP [cytosol] + H2O [cytosol] + Zinc [extracellular space] -> ADP [cytosol] + H+ [cytosol] + phosphate [cytosol] + Zinc [cytosol]
   Genes: AMCSP09_RS13670 and AMCSP09_RS13665 and unknown gene

32. cellobiose transport via PEPPyr PTS
   cellobiose [extracellular space] + Phosphoenolpyruvate [cytosol] -> 6-Phospho-beta-D-glucosyl-(1,4)-D-glucose [cytosol] + Pyruvate [cytosol]
   Genes: ((AMCSP09_RS03700 or AMCSP09_RS05100 or AMCSP09_RS04820) and (AMCSP09_RS04830 or AMCSP09_RS05110 or AMCSP09_RS03710 or AMCSP09_RS06755)) or (AMCSP09_RS04825 or AMCSP09_RS05090 or AMCSP09_RS03705)

33. L-cysteinylglycine transport via ABC system
   ATP [cytosol] + L-cysteinylglycine [extracellular space] + H2O [cytosol] -> ADP [cytosol] + L-cysteinylglycine [cytosol] + H+ [cytosol] + phosphate [cytosol]
   Genes: AMCSP09_RS13025 or AMCSP09_RS13035 or AMCSP09_RS13030 or (AMCSP09_RS13045 or AMCSP09_RS05735 or AMCSP09_RS05365 or AMCSP09_RS11235)

34. CO2 Transporter via Diffusion
   CO2 [extracellular space] <-> CO2 [cytosol]

35. cobalt transport in/out via permease (no H+)
   Co2+ [cytosol] <-> Co2+ [extracellular space]
   Genes: AMCSP09_RS04535 or AMCSP09_RS12355

36. L-cysteine transport via ABC system, EC 3.6.3.21
   ATP [cytosol] + L-cysteine [extracellular space] + H2O [cytosol] -> ADP [cytosol] + L-cysteine [cytosol] + H+ [cytosol] + phosphate [cytosol]
   Genes: 914137.3.1588_20.peg or 914137.3.204_19.peg or 914137.3.823_19.peg

37. M-diaminopimelic acid ABC transport
   meso-2,6-Diaminoheptanedioate [extracellular space] + ATP [cytosol] + H2O [cytosol] -> meso-2,6-Diaminoheptanedioate [cytosol] + ADP [cytosol] + H+ [cytosol] + phosphate [cytosol]

38. Gemcitabine (2,2-difluorodeoxycytidine) Purine nucleoside ABC transporter
   ATP [cytosol] + Gemcitabine [extracellular space] + H2O [cytosol] -> ADP [cytosol] + Gemcitabine [cytosol] + H+ [cytosol] + phosphate [cytosol]
   Genes: 914137.3.491_25.peg or 914137.3.492_24.peg or 914137.3.493_23.peg

39. 2,2-Difluorodeoxyuridine export
   2,2-Difluorodeoxyuridine [cytosol] -> 2,2-Difluorodeoxyuridine [extracellular space]
   Genes: 914137.3.491_25.peg or 914137.3.492_24.peg or 914137.3.493_23.peg

40. ethanol reversible transport via proton symport
   Ethanol [extracellular space] + H+ [extracellular space] <-> Ethanol [cytosol] + H+ [cytosol]

41. iron (II) transport via ABC system
   ATP [cytosol] + Fe2+ [extracellular space] + H2O [cytosol] -> ADP [cytosol] + Fe2+ [cytosol] + H+ [cytosol] + phosphate [cytosol]

42. iron (III) transport via ABC system, EC 3.6.3.30
   ATP [cytosol] + Fe3+ [extracellular space] + H2O [cytosol] -> ADP [cytosol] + Fe3+ [cytosol] + H+ [cytosol] + phosphate [cytosol]

43. Folate Transport by ABCa11
   ATP [cytosol] + Folate [cytosol] + H2O [cytosol] -> ADP [cytosol] + Folate [extracellular space] + H+ [cytosol] + phosphate [cytosol]
   Genes: 914137.3.2211_27.peg

44. formate transport via diffusion
   Formate [extracellular space] <-> Formate [cytosol]

45. D-fructose transport via PEP:Pyr PTS
   D-Fructose [extracellular space] + Phosphoenolpyruvate [cytosol] -> D-Fructose 1-phosphate [cytosol] + Pyruvate [cytosol]
   Genes: AMCSP09_RS11680 and AMCSP09_RS11680 and AMCSP09_RS11680 and AMCSP09_RS09710 and unknown gene

46. Transport of D-Fructose via Uniport
   D-Fructose [extracellular space] <-> D-Fructose [cytosol]

47. Galactitol transport via PEP:Pyr PTS
   galactitol [extracellular space] + Phosphoenolpyruvate [cytosol] -> Galactitol 1-phosphate [cytosol] + Pyruvate [cytosol]
   Genes: unknown genes and AMCSP09_RS09710

48. D-galactose transport via ABC system, EC 3.6.3.17
   ATP [cytosol] + D-Galactose [extracellular space] + H2O [cytosol] -> ADP [cytosol] + D-Galactose [cytosol] + H+ [cytosol] + phosphate [cytosol]

49. D-glucosamine transport via PEP:Pyr PTS
   D-Glucosamine [extracellular space] + Phosphoenolpyruvate [cytosol] -> D-Glucosamine 6-phosphate [cytosol] + Pyruvate [cytosol]
   Genes: unknown gene and AMCSP09_RS09710

50. Glycoaldehydye reversible transport
   glycolaldehyde [extracellular space] <-> glycolaldehyde [cytosol]

51. glucuronate transport in via proton symport
   D-glucuronate [extracellular space] + H+ [extracellular space] <-> D-glucuronate [cytosol] + H+ [cytosol]

52. D-glucose transport via ABC system, EC 3.6.3.17
   ATP [cytosol] + D-glucose [extracellular space] + H2O [cytosol] -> ADP [cytosol] + D-glucose [cytosol] + H+ [cytosol] + phosphate [cytosol]
   Genes: (AMCSP09_RS13075 and (AMCSP09_RS13065 or AMCSP09_RS12590 or AMCSP09_RS10365) and (AMCSP09_RS13070 or AMCSP09_RS10370 or AMCSP09_RS04085)) or AMCSP09_RS11500

53. D-glucose transport via PEP:Pyr PTS
   D-glucose [extracellular space] + Phosphoenolpyruvate [cytosol] -> D-Glucose 6-phosphate [cytosol] + Pyruvate [cytosol]
   Genes: unknown genes and AMCSP09_RS09710 and unknown gene) or (AMCSP09_RS08055 and AMCSP09_RS08055)

54. L-glutamate transport via proton symport, reversible
   L-glutamate [extracellular space] + H+ [extracellular space] <-> L-glutamate [cytosol] + H+ [cytosol]

55. Glycyl-L-asparagine transport via ABC system
   ATP [cytosol] + Glycyl-L-asparagine [extracellular space] + H2O [cytosol] -> ADP [cytosol] + Glycyl-L-asparagine [cytosol] + H+ [cytosol] + phosphate [cytosol]
   Genes: AMCSP09_RS13025 or AMCSP09_RS13035 or AMCSP09_RS13030 or (AMCSP09_RS11235 or AMCSP09_RS05365 or AMCSP09_RS13045 or AMCSP09_RS05735)

56. Glycyl-L-aspartate transport via ABC system
   ATP [cytosol] + Glycyl-L-aspartate [extracellular space] + H2O [cytosol] -> ADP [cytosol] + Glycyl-L-aspartate [cytosol] + H+ [cytosol] + phosphate [cytosol]
   Genes: AMCSP09_RS13025 or AMCSP09_RS13035 or AMCSP09_RS13030 or (AMCSP09_RS13045 or AMCSP09_RS05735 or AMCSP09_RS05365 or AMCSP09_RS11235)

57. Glycine betaine transport via ABC system
   ATP [cytosol] + glycine betaine [extracellular space] + H2O [cytosol] -> ADP [cytosol] + glycine betaine [cytosol] + H+ [cytosol] + phosphate [cytosol]
   Genes: AMCSP09_RS12895 or AMCSP09_RS12890

58. Gly-Cys ABC transporter
   ATP [cytosol] + Gly-Cys [extracellular space] + H2O [cytosol] -> ADP [cytosol] + Gly-Cys [cytosol] + H+ [cytosol] + phosphate [cytosol]
   Genes: AMCSP09_RS13025 or AMCSP09_RS13035 or AMCSP09_RS13030 or (AMCSP09_RS05735 or AMCSP09_RS13045 or AMCSP09_RS11235 or AMCSP09_RS05365)

59. Glycerol Transport via Channel
   Glycerol [cytosol] <-> Glycerol [extracellular space]
   Genes: AMCSP09_RS13720

60. Glycyl-L-glutamine transport via ABC system
   ATP [cytosol] + Glycyl-L-glutamine [extracellular space] + H2O [cytosol] -> ADP [cytosol] + Glycyl-L-glutamine [cytosol] + H+ [cytosol] + phosphate [cytosol]
   Genes: AMCSP09_RS13025 or AMCSP09_RS13035 or AMCSP09_RS13030 or (AMCSP09_RS05735 or AMCSP09_RS13045 or AMCSP09_RS05365 or AMCSP09_RS11235)

61. Glycyl-L-glutamate transport via ABC system
   ATP [cytosol] + Glycyl-L-glutamate [extracellular space] + H2O [cytosol] -> ADP [cytosol] + Glycyl-L-glutamate [cytosol] + H+ [cytosol] + phosphate [cytosol]
   Genes: AMCSP09_RS13025 or AMCSP09_RS13035 or AMCSP09_RS13030 or (AMCSP09_RS13045 or AMCSP09_RS05735 or AMCSP09_RS11235 or AMCSP09_RS05365)

62. Transport of Glycylleucine by the Apical Pept1 Amino Acid Transporters
   Glycylleucine [extracellular space] + H+ [extracellular space] -> Glycylleucine [cytosol] + H+ [cytosol]
   Genes: AMCSP09_RS13025 or AMCSP09_RS13035 or AMCSP09_RS13030 or (AMCSP09_RS11235 or AMCSP09_RS05365 or AMCSP09_RS05735 or AMCSP09_RS13045)

63. Glycyl-L-methionine transport via ABC system
   ATP [cytosol] + Glycyl-L-methionine [extracellular space] + H2O [cytosol] -> ADP [cytosol] + Glycyl-L-methionine [cytosol] + H+ [cytosol] + phosphate [cytosol]
   Genes: AMCSP09_RS13025 or AMCSP09_RS13035 or AMCSP09_RS13030 or (AMCSP09_RS11235 or AMCSP09_RS05365 or AMCSP09_RS05735 or AMCSP09_RS13045)

64. Glycyl-L-phenylalanine transport via ABC system
   ATP [cytosol] + Glycylphenylalanine [extracellular space] + H2O [cytosol] -> ADP [cytosol] + Glycylphenylalanine [cytosol] + H+ [cytosol] + phosphate [cytosol]
   Genes: AMCSP09_RS13025 or AMCSP09_RS13035 or AMCSP09_RS13030 or (AMCSP09_RS05365 or AMCSP09_RS11235 or AMCSP09_RS05735 or AMCSP09_RS13045)

65. Glycyl-L-proline transport via ABC system
   ATP [cytosol] + Glycylproline [extracellular space] + H2O [cytosol] -> ADP [cytosol] + Glycylproline [cytosol] + H+ [cytosol] + phosphate [cytosol]
   Genes: AMCSP09_RS13025 or AMCSP09_RS13035 or AMCSP09_RS13030 or (AMCSP09_RS11235 or AMCSP09_RS05365 or AMCSP09_RS13045 or AMCSP09_RS05735)

66. Glycyl-L-tyrosine transport via ABC system
   ATP [cytosol] + Glycyl-L-tyrosine [extracellular space] + H2O [cytosol] -> ADP [cytosol] + Glycyl-L-tyrosine [cytosol] + H+ [cytosol] + phosphate [cytosol]
   Genes: AMCSP09_RS13025 or AMCSP09_RS13035 or AMCSP09_RS13030 or (AMCSP09_RS05365 or AMCSP09_RS11235 or AMCSP09_RS05735 or AMCSP09_RS13045)

67. Glycine Reversible Transport via Proton Symport
   Glycine [extracellular space] + H+ [extracellular space] <-> Glycine [cytosol] + H+ [cytosol]

68. H2O Transport via Diffusion
   H2O [extracellular space] <-> H2O [cytosol]

69. Heme transport via ABC system, EC 3.6.3.41
   ATP [cytosol] + H2O [cytosol] + Protoheme [extracellular space] -> ADP [cytosol] + H+ [cytosol] + Protoheme [cytosol] + phosphate [cytosol]

70. Mercury (Hg+2) ABC transporter
   ATP [cytosol] + H2O [cytosol] + Hg2+ [cytosol] -> ADP [cytosol] + H+ [cytosol] + Hg2+ [extracellular space] + phosphate [cytosol]
   Genes: AMCSP09_RS07925 or AMCSP09_RS13315

71. L-histidine reversible transport via proton symport
   H+ [extracellular space] + L-histidine [extracellular space] <-> H+ [cytosol] + L-histidine [cytosol]

72. Hydroxymethylpyrimidine transport via ABC
   4-Amino-5-hydroxymethyl-2-methylpyrimidine [extracellular space] + ATP [cytosol] + H2O [cytosol] -> 4-Amino-5-hydroxymethyl-2-methylpyrimidine [cytosol] + ADP [cytosol] + H+ [cytosol] + phosphate [cytosol]
   Genes: 914137.3.922_26.peg or 914137.3.923_29.peg or 914137.3.924_28.peg

73. L-isoleucine transport via ABC system
   ATP [cytosol] + H2O [cytosol] + L-isoleucine [extracellular space] -> ADP [cytosol] + H+ [cytosol] + L-isoleucine [cytosol] + phosphate [cytosol]
   Genes: 914137.3.951_22.peg or 914137.3.953_23.peg or 914137.3.954_26.peg or 914137.3.955_25.peg or 914137.3.956_24.peg

74. L-isoleucine reversible transport via proton symport
   H+ [extracellular space] + L-isoleucine [extracellular space] <-> H+ [cytosol] + L-isoleucine [cytosol]
   Genes: AMCSP09_RS07465

75. Transport of L-Isoleucine  via Sodium Symport
   L-isoleucine [extracellular space] + Sodium [extracellular space] -> L-isoleucine [cytosol] + Sodium [cytosol]
   Genes: 914137.3.830_27.peg

76. Inulin import through ABC transport system
   ATP [cytosol] + H2O [cytosol] + Chicory inulin [extracellular space] -> ADP [cytosol] + H+ [cytosol] + Chicory inulin [cytosol] + phosphate [cytosol]

77. Lactose transport via PEP:Pyr PTS, EC 2.8.3.1
   Lactose [extracellular space] + Phosphoenolpyruvate [cytosol] -> Lactose 6-phosphate [cytosol] + Pyruvate [cytosol]
   Genes: (AMCSP09_RS06775 or AMCSP09_RS09745) or (AMCSP09_RS09750 or AMCSP09_RS06765) or (AMCSP09_RS09745 or AMCSP09_RS06775)

78. L-leucine transport via ABC system
   ATP [cytosol] + H2O [cytosol] + L-leucine [extracellular space] -> ADP [cytosol] + H+ [cytosol] + L-leucine [cytosol] + phosphate [cytosol]
   Genes: 914137.3.951_22.peg or 914137.3.953_23.peg or 914137.3.954_26.peg or 914137.3.955_25.peg or 914137.3.956_24.peg

79. L-leucine reversible transport via proton symport
   H+ [extracellular space] + L-leucine [extracellular space] <-> H+ [cytosol] + L-leucine [cytosol]
   Genes: AMCSP09_RS07465

80. Transport of L-Leucine via Sodium Symport
   L-leucine [extracellular space] + Sodium [extracellular space] -> L-leucine [cytosol] + Sodium [cytosol]
   Genes: 914137.3.830_27.peg

81. L-lysine reversible transport via proton symport
   H+ [extracellular space] + L-lysine [extracellular space] <-> H+ [cytosol] + L-lysine [cytosol]
   Genes: 914137.3.645_23.peg

82. L-Lactate Reversible Transport via Proton Symport
   H+ [extracellular space] + L-lactate [extracellular space] <-> H+ [cytosol] + L-lactate [cytosol]

83. maltohexaose transport via ABC system
   ATP [cytosol] + H2O [cytosol] + Maltohexaose [extracellular space] -> ADP [cytosol] + H+ [cytosol] + Maltohexaose [cytosol] + phosphate [cytosol]
   Genes: AMCSP09_RS13360 or AMCSP09_RS13365 or AMCSP09_RS13355

84. Maltotriose transport via ABC system, EC 3.6.3
   ATP [cytosol] + H2O [cytosol] + maltotriose [extracellular space] -> ADP [cytosol] + H+ [cytosol] + maltotriose [cytosol] + phosphate [cytosol]
   Genes: AMCSP09_RS13360 and AMCSP09_RS13355 and unknown gene and AMCSP09_RS13365

85. maltose transport via ABC system, EC 3.6.3.19
   ATP [cytosol] + H2O [cytosol] + Maltose [extracellular space] -> ADP [cytosol] + H+ [cytosol] + Maltose [cytosol] + phosphate [cytosol]
   Genes: (AMCSP09_RS13075 and (AMCSP09_RS10365 or AMCSP09_RS13065 or AMCSP09_RS12590) and (AMCSP09_RS13070 or AMCSP09_RS04085 or AMCSP09_RS10370)) or AMCSP09_RS11500 or (AMCSP09_RS13355 and AMCSP09_RS13360 and AMCSP09_RS13365)

86. maltose transport via PEP:Pyr PTS
   Maltose [extracellular space] + Phosphoenolpyruvate [cytosol] -> Maltose 6-phosphate [cytosol] + Pyruvate [cytosol]
   Genes: unknown gene and AMCSP09_RS09710 and AMCSP09_RS08055 and AMCSP09_RS08055

87. mannotriose transport via ABC transporter
   ATP [cytosol] + H2O [cytosol] + mannotriose (beta-1,4) [extracellular space] -> ADP [cytosol] + H+ [cytosol] + mannotriose (beta-1,4) [cytosol] + phosphate [cytosol]

88. D-mannose transport via PEP:Pyr PTS
   D-Mannose [extracellular space] + Phosphoenolpyruvate [cytosol] -> D-Mannose 6-phosphate [cytosol] + Pyruvate [cytosol]
   Genes: (AMCSP09_RS13620 or AMCSP09_RS04990) or ((AMCSP09_RS13625 or AMCSP09_RS04995) and AMCSP09_RS05000 and unknown gene and AMCSP09_RS09710 and AMCSP09_RS05000)

89. L-methionyl-L-alanine transport via ABC system
   ATP [cytosol] + H2O [cytosol] + L-methionyl-L-alanine [extracellular space] -> ADP [cytosol] + H+ [cytosol] + L-methionyl-L-alanine [cytosol] + phosphate [cytosol]
   Genes: AMCSP09_RS13025 or AMCSP09_RS13035 or AMCSP09_RS13030 or (AMCSP09_RS05735 or AMCSP09_RS13045 or AMCSP09_RS05365 or AMCSP09_RS11235)

90. D-methionine transport via ABC system
   ATP [cytosol] + H2O [cytosol] + D-Methionine [extracellular space] -> ADP [cytosol] + H+ [cytosol] + D-Methionine [cytosol] + phosphate [cytosol]
   Genes: unknown gene and AMCSP09_RS04435 and AMCSP09_RS04420

91. L-methionine S-oxide transport via ABC system
   ATP [cytosol] + H2O [cytosol] + L-Methionine Sulfoxide [extracellular space] -> ADP [cytosol] + H+ [cytosol] + L-Methionine Sulfoxide [cytosol] + phosphate [cytosol]
   Genes: AMCSP09_RS04435 and unknown gene and AMCSP09_RS04420

92. L-methionine R-oxide transport via ABC system
   ATP [cytosol] + H2O [cytosol] + L-methionine-R-sulfoxide [extracellular space] -> ADP [cytosol] + H+ [cytosol] + L-methionine-R-sulfoxide [cytosol] + phosphate [cytosol]
   Genes: unknown gene and AMCSP09_RS04435 and AMCSP09_RS04420

93. L-methionine transport via ABC system
   ATP [cytosol] + H2O [cytosol] + L-methionine [extracellular space] -> ADP [cytosol] + H+ [cytosol] + L-methionine [cytosol] + phosphate [cytosol]
   Genes: 914137.3.205_25.peg or 914137.3.207_23.peg or 914137.3.208_24.peg or 914137.3.575_23.peg or 914137.3.682_26.peg or 914137.3.684_27.peg or 914137.3.685_28.peg or 914137.3.890_23.peg

94. Menaquinone secretion (menaquinone 7)
   Menaquinone 7 [extracellular space] -> Menaquinone 7 [cytosol]

95. mannitol transport via PEP:Pyr PTS
   D-Mannitol [extracellular space] + Phosphoenolpyruvate [cytosol] -> D-Mannitol 1-phosphate [cytosol] + Pyruvate [cytosol]
   Genes: AMCSP09_RS05515 and AMCSP09_RS05535 and AMCSP09_RS09710 and unknown gene and AMCSP09_RS05515

96. manganese transport via ABC system, EC 3.6.3.35
   ATP [cytosol] + H2O [cytosol] + Mn2+ [extracellular space] -> ADP [cytosol] + H+ [cytosol] + Mn2+ [cytosol] + phosphate [cytosol]
   Genes: unknown gene and AMCSP09_RS11825 and unknown gene and AMCSP09_RS11830

97. Nicotinic acid transport in via ABC transporter
   ATP [cytosol] + H2O [cytosol] + Nicotinate [extracellular space] -> ADP [cytosol] + H+ [cytosol] + Nicotinate [cytosol] + phosphate [cytosol]
   Genes: 914137.3.1375.peg

98. Sodium Proton Antiporter (H:Na Is 1:1)
   H+ [extracellular space] + Sodium [cytosol] <-> H+ [cytosol] + Sodium [extracellular space]
   Genes: AMCSP09_RS07585 or (AMCSP09_RS07585 and unknown gene)

99. Nicotinamide transport by proton symport reversible
   H+ [cytosol] + Nicotinamide [cytosol] <-> H+ [extracellular space] + Nicotinamide [extracellular space]

100. Transport of Ammonium ion, EC 3.2.1.18
   Ammonium [extracellular space] <-> Ammonium [cytosol]

101. NMN permease
   NMN [extracellular space] -> NMN [cytosol]
   Genes: 914137.3.2002_8.peg

102. O2 transport in via diffusion
   O2 [extracellular space] -> O2 [cytosol]

103. Lead (Pb+2) ABC transporter
   ATP [cytosol] + H2O [cytosol] + Lead [cytosol] -> ADP [cytosol] + H+ [cytosol] + Lead [extracellular space] + phosphate [cytosol]
   Genes: AMCSP09_RS13315 or AMCSP09_RS07925

104. phosphate transport via ABC system, EC 3.6.3.27
   ATP [cytosol] + H2O [cytosol] + phosphate [extracellular space] -> ADP [cytosol] + H+ [cytosol] + 2 phosphate [cytosol]
   Genes: AMCSP09_RS10660 and (AMCSP09_RS13240 or AMCSP09_RS10650) and (AMCSP09_RS10645 or AMCSP09_RS10640 or AMCSP09_RS13245) and (AMCSP09_RS10655 or AMCSP09_RS13235)

105. PIt7ir
   3 Sodium [extracellular space] + phosphate [extracellular space] -> 3 Sodium [cytosol] + phosphate [cytosol]
   Genes: AMCSP09_RS06860

106. Pantothenate transport via ECF transporter
   ATP [cytosol] + H2O [cytosol] + (R)-Pantothenate [extracellular space] -> ADP [cytosol] + H+ [cytosol] + phosphate [cytosol] + (R)-Pantothenate [cytosol]

107. L-proline transport via ABC system
   ATP [cytosol] + H2O [cytosol] + L-proline [extracellular space] -> ADP [cytosol] + H+ [cytosol] + phosphate [cytosol] + L-proline [cytosol]
   Genes: AMCSP09_RS12895 or AMCSP09_RS12890

108. Putrescine-ABC transport, EC 3.6.3.31
   ATP [cytosol] + H2O [cytosol] + Putrescine [extracellular space] -> ADP [cytosol] + H+ [cytosol] + phosphate [cytosol] + Putrescine [cytosol]
   Genes: AMCSP09_RS10605 and AMCSP09_RS10590 and unknown gene and AMCSP09_RS10600 and AMCSP09_RS10595 and unknown genes

109. Pyridoxine transport via ECF transporter
   ATP [cytosol] + H2O [cytosol] + Pyridoxine [extracellular space] -> ADP [cytosol] + H+ [cytosol] + phosphate [cytosol] + Pyridoxine [cytosol]
   Genes: 914137.3.1725_18.peg

110. Ubiquinone-8 uptake via ABC transporter
   ATP [cytosol] + H2O [cytosol] + Ubiquinone-8 [extracellular space] -> ADP [cytosol] + H+ [cytosol] + phosphate [cytosol] + Ubiquinone-8 [cytosol]

111. raffinose transport via ABC system (import)
   ATP [cytosol] + H2O [cytosol] + Raffinose [extracellular space] -> ADP [cytosol] + H+ [cytosol] + phosphate [cytosol] + Raffinose [cytosol]

112. riboflavin transport in via proton symport reversible
   H+ [extracellular space] + Riboflavin [extracellular space] <-> H+ [cytosol] + Riboflavin [cytosol]
   Genes: AMCSP09_RS06825

113. Riboflavin Transport (ATP Dependent)
   ATP [cytosol] + H2O [cytosol] + Riboflavin [extracellular space] -> ADP [cytosol] + H+ [cytosol] + phosphate [cytosol] + Riboflavin [cytosol]
   Genes: 914137.3.687.peg

114. salicin transport via PEP:Pyr PTS
   Phosphoenolpyruvate [cytosol] + Salicin [extracellular space] -> Pyruvate [cytosol] + Salicin 6-phosphate [cytosol]
   Genes: AMCSP09_RS07250 and AMCSP09_RS07250 and unknown gene and AMCSP09_RS09710 and AMCSP09_RS07250

115. D sorbitol transport via PEPPyr PTS
   Phosphoenolpyruvate [cytosol] + D-glucitol [extracellular space] -> Pyruvate [cytosol] + D-Sorbitol 6-phosphate [cytosol]
   Genes: unknown genes and AMCSP09_RS09710

116. Siroheme transport via ABC system
   ATP [cytosol] + H2O [cytosol] + Siroheme [extracellular space] -> ADP [cytosol] + H+ [cytosol] + phosphate [cytosol] + Siroheme [cytosol]

117. sulfate transport in via proton symport
   H+ [extracellular space] + sulfate [extracellular space] <-> H+ [cytosol] + sulfate [cytosol]

118. spermidine transport via ABC system, EC 3.6.3.31
   ATP [cytosol] + H2O [cytosol] + Spermidine [extracellular space] -> ADP [cytosol] + H+ [cytosol] + phosphate [cytosol] + Spermidine [cytosol]
   Genes: unknown gene and AMCSP09_RS10595 and unknown gene and AMCSP09_RS10605 and unknown gene and AMCSP09_RS10590 and AMCSP09_RS10600

119. Succinate transport via diffusion
   Succinate [cytosol] <-> Succinate [extracellular space]

120. sucrose transport via PEP:Pyr PTS, EC 2.7.1.69
   Phosphoenolpyruvate [cytosol] + Sucrose [extracellular space] -> Pyruvate [cytosol] + Sucrose 6-phosphate [cytosol]
   Genes: AMCSP09_RS09710 and unknown gene and AMCSP09_RS12210 and AMCSP09_RS12210

121. thiamine transport via ABC system
   ATP [cytosol] + H2O [cytosol] + Thiamin [extracellular space] -> ADP [cytosol] + H+ [cytosol] + phosphate [cytosol] + Thiamin [cytosol]
   Genes: 914137.3.2188_25.peg or 914137.3.2189_43.peg or 914137.3.2190_44.peg

122. L-threonine reversible transport via proton symport
   H+ [extracellular space] + L-threonine [extracellular space] <-> H+ [cytosol] + L-threonine [cytosol]

123. Trimethylamine N-oxide transport via proton symport, reversible
   H+ [extracellular space] + Trimethylamine N-oxide [extracellular space] <-> H+ [cytosol] + Trimethylamine N-oxide [cytosol]

124. Trimethylamine transport via proton symport, reversible
   H+ [extracellular space] + trimethylamine [extracellular space] <-> H+ [cytosol] + trimethylamine [cytosol]

125. trehalose transport via PEP:Pyr PTS, EC 2.7.1.69
   Phosphoenolpyruvate [cytosol] + Trehalose [extracellular space] -> Pyruvate [cytosol] + alpha,alpha-Trehalose 6-phosphate [cytosol]
   Genes: AMCSP09_RS09710 and unknown gene and AMCSP09_RS13005 and AMCSP09_RS13005

126. uracil transport in via proton symport
   H+ [extracellular space] + uracil [extracellular space] -> H+ [cytosol] + uracil [cytosol]

127. L-valine transport via ABC system
   ATP [cytosol] + H2O [cytosol] + L-valine [extracellular space] -> ADP [cytosol] + H+ [cytosol] + phosphate [cytosol] + L-valine [cytosol]
   Genes: 914137.3.951_22.peg or 914137.3.953_23.peg or 914137.3.954_26.peg or 914137.3.955_25.peg or 914137.3.956_24.peg

128. L-valine reversible transport via proton symport
   H+ [extracellular space] + L-valine [extracellular space] <-> H+ [cytosol] + L-valine [cytosol]
   Genes: AMCSP09_RS07465

129. L-Valine Transport in via Sodium Symport
   Sodium [extracellular space] + L-valine [extracellular space] -> Sodium [cytosol] + L-valine [cytosol]
   Genes: 914137.3.830_27.peg

130. xanthine transport in via proton symport
   H+ [extracellular space] + Xanthine [extracellular space] -> H+ [cytosol] + Xanthine [cytosol]
   Genes: 914137.3.1991.peg

131. D-xylose transport via ABC system
   ATP [cytosol] + H2O [cytosol] + aldehydo-D-xylose [extracellular space] -> ADP [cytosol] + H+ [cytosol] + phosphate [cytosol] + aldehydo-D-xylose [cytosol]

132. Free Diffusion
   formaldehyde [extracellular space] <-> formaldehyde [cytosol]

133. Major Facilitator(MFS) TCDB:2.A.1.14.6
   Chloride [extracellular space] <-> Chloride [cytosol]

134. 7-Aminoclonazepam transport, reversible, hypothetical reaction
   7-Aminoclonazepam [extracellular space] <-> 7-Aminoclonazepam [cytosol]

135. 7-Amino Nitrozepam transport, reversible, hypothetical reaction
   7-Amino Nitrozepam [extracellular space] <-> 7-Amino Nitrozepam [cytosol]

136. Chloramphenicol transport, reversible, hypothetical reaction
   Chloramphenicol [extracellular space] <-> Chloramphenicol [cytosol]

137. Clonazepam transport, reversible, hypothetical reaction
   Clonazepam [extracellular space] <-> Clonazepam [cytosol]

138. Nitrosochloramphenicol transport, reversible, hypothetical reaction
   Nitrosochloramphenicol [extracellular space] <-> Nitrosochloramphenicol [cytosol]

139. Nitrazepam transport, reversible, hypothetical reaction
   Nitrazepam, Benzalin, Neozepam [extracellular space] <-> Nitrazepam, Benzalin, Neozepam [cytosol]

140. Copper transport via ABC system, EC 3.6.3.4
   ATP [cytosol] + Cu2+ [extracellular space] + H2O [cytosol] -> ADP [cytosol] + Cu2+ [cytosol] + H+ [cytosol] + phosphate [cytosol]
   Genes: AMCSP09_RS07925 or AMCSP09_RS13315

141. Copper export via ATPase, EC 3.6.3, 3.6.3.4
   ATP [cytosol] + Cu2+ [cytosol] + H2O [cytosol] -> ADP [cytosol] + Cu2+ [extracellular space] + H+ [cytosol] + phosphate [cytosol]
   Genes: AMCSP09_RS13315 or AMCSP09_RS07925

142. magnesium transport via ABC system, EC 3.6.3.2
   ATP [cytosol] + H2O [cytosol] + magnesium [extracellular space] -> ADP [cytosol] + H+ [cytosol] + magnesium [cytosol] + phosphate [cytosol]

143. magnesium transport in/out via permease (no H+)
   magnesium [cytosol] <-> magnesium [extracellular space]
   Genes: AMCSP09_RS04535 or AMCSP09_RS12355

Genes: AMCSP09_RS12005, AMCSP09_RS09710, AMCSP09_RS13025, AMCSP09_RS13035, AMCSP09_RS13030, AMCSP09_RS13045, AMCSP09_RS05735, AMCSP09_RS11235, AMCSP09_RS05365, AMCSP09_RS07250, AMCSP09_RS04085, AMCSP09_RS10370, AMCSP09_RS13070, AMCSP09_RS12590, AMCSP09_RS13065, AMCSP09_RS10365, AMCSP09_RS13075, AMCSP09_RS11500, 914137.3.517_30.peg, 914137.3.646_30.peg, 914137.3.988_16.peg, AMCSP09_RS13315, AMCSP09_RS07925, AMCSP09_RS12875, AMCSP09_RS03700, AMCSP09_RS05100, AMCSP09_RS04820, AMCSP09_RS04830, AMCSP09_RS05110, AMCSP09_RS03710, AMCSP09_RS06755, AMCSP09_RS04825, AMCSP09_RS05090, AMCSP09_RS03705, AMCSP09_RS04535, AMCSP09_RS12355, 914137.3.1588_20.peg, 914137.3.204_19.peg, 914137.3.823_19.peg, 914137.3.491_25.peg, 914137.3.492_24.peg, 914137.3.493_23.peg, 914137.3.2211_27.peg, AMCSP09_RS11680, AMCSP09_RS08055, AMCSP09_RS12895, AMCSP09_RS12890, AMCSP09_RS13720, 914137.3.922_26.peg, 914137.3.923_29.peg, 914137.3.924_28.peg, 914137.3.951_22.peg, 914137.3.953_23.peg, 914137.3.954_26.peg, 914137.3.955_25.peg, 914137.3.956_24.peg, AMCSP09_RS07465, 914137.3.830_27.peg, AMCSP09_RS04030, AMCSP09_RS06790, AMCSP09_RS04035, AMCSP09_RS06775, AMCSP09_RS09745, AMCSP09_RS09750, AMCSP09_RS06765, 914137.3.645_23.peg, AMCSP09_RS13360, AMCSP09_RS13365, AMCSP09_RS13355, AMCSP09_RS13620, AMCSP09_RS04990, AMCSP09_RS13625, AMCSP09_RS04995, AMCSP09_RS05000, AMCSP09_RS04435, AMCSP09_RS04420, 914137.3.205_25.peg, 914137.3.207_23.peg, 914137.3.208_24.peg, 914137.3.575_23.peg, 914137.3.682_26.peg, 914137.3.684_27.peg, 914137.3.685_28.peg, 914137.3.890_23.peg, AMCSP09_RS05515, AMCSP09_RS05535, AMCSP09_RS11825, AMCSP09_RS11830, 914137.3.1375.peg, AMCSP09_RS07585, 914137.3.2002_8.peg, AMCSP09_RS10660, AMCSP09_RS13240, AMCSP09_RS10650, AMCSP09_RS10645, AMCSP09_RS10640, AMCSP09_RS13245, AMCSP09_RS10655, AMCSP09_RS13235, AMCSP09_RS06860, AMCSP09_RS10605, AMCSP09_RS10590, AMCSP09_RS10600, AMCSP09_RS10595, 914137.3.1725_18.peg, AMCSP09_RS06825, 914137.3.687.peg, AMCSP09_RS12210, 914137.3.2188_25.peg, 914137.3.2189_43.peg, 914137.3.2190_44.peg, AMCSP09_RS13005, 914137.3.1991.peg, AMCSP09_RS13670, AMCSP09_RS13665, 914137.3.2140.peg